Shewanella_sp__A9_bc55__testmultiplegenomes_RAST_fbamodel_SEED_model (TheMEMOLab/SalmonMicrobialGenomeAtlas_SMGA): Pyruvate metabolism
Organism: Shewanella sp.
10 reactions and 13 genes.
The model file names no subsystems; reactions are grouped by the subsystem or pathway that their identifiers have in BiGG, VMH, KEGG or MetaCyc, so a group may be only a fragment of its pathway.

- Phosphate + Oxaloacetate + H+ <-> H2O + CO2 + Phosphoenolpyruvate in the cytosol_0. phosphate oxaloacetate carboxy lyase adding phosphatephosphoenolpyruvate forming (EC 4.1.1.31), encoded by Shewanella_sp._A9_bc55__testmultiplegenomes.RAST.CDS.2856 or Shewanella_sp._A9_bc55__testmultiplegenomes.RAST.CDS.2855.
- H2O + (R)-S-Lactoylglutathione -> GSH + H+ + D-Lactate in the cytosol_0. S Lactoylglutathione hydrolase (EC 3.1.2.6), encoded by Shewanella_sp._A9_bc55__testmultiplegenomes.RAST.CDS.296.
- (R)-S-Lactoylglutathione <-> GSH + 2-Oxopropanal in the cytosol_0. S Lactoylglutathione methylglyoxal lyase isomerizing (EC 4.4.1.5), encoded by Shewanella_sp._A9_bc55__testmultiplegenomes.RAST.CDS.838 or Shewanella_sp._A9_bc55__testmultiplegenomes.RAST.CDS.829.
- NAD + D-Lactate <-> NADH + Pyruvate + H+ in the cytosol_0. Lactate NAD plus oxidoreductase (EC 1.1.1.28), encoded by Shewanella_sp._A9_bc55__testmultiplegenomes.RAST.CDS.2429.
- H2O + ATP + Pyruvate -> Phosphate + AMP + Phosphoenolpyruvate + 3 H+ in the cytosol_0. ATP:pyruvate,water phosphotransferase (EC 2.7.9.2), encoded by Shewanella_sp._A9_bc55__testmultiplegenomes.RAST.CDS.106.
- CoA + Pyruvate -> Acetyl-CoA + Formate in the cytosol_0. Acetyl-CoA:formate C-acetyltransferase (EC 2.3.1.54), encoded by Shewanella_sp._A9_bc55__testmultiplegenomes.RAST.CDS.201.
- H2O + Acetyl-CoA + Glyoxalate -> CoA + H+ + L-Malate in the cytosol_0. acetyl CoA glyoxylate C acetyltransferase thioester hydrolysing carboxymethyl forming (EC 2.3.3.9, 4.1.3.2), encoded by Shewanella_sp._A9_bc55__testmultiplegenomes.RAST.CDS.624.
- NAD + L-Malate -> NADH + CO2 + Pyruvate in the cytosol_0. S malate NAD plus oxidoreductase decarboxylating (EC 1.1.1.38, 1.1.1.39), encoded by Shewanella_sp._A9_bc55__testmultiplegenomes.RAST.CDS.4082.
- NADP + L-Malate -> NADPH + CO2 + Pyruvate in the cytosol_0. (S)-Malate:NADP+ oxidoreductase(oxaloacetate-decarboxylating) (EC 1.1.1.40), encoded by Shewanella_sp._A9_bc55__testmultiplegenomes.RAST.CDS.2376.
- H2O + Acetylphosphate -> Phosphate + Acetate + H+ in the cytosol_0. Acetyl phosphate phosphohydrolase (EC 3.6.1.7), encoded by Shewanella_sp._A9_bc55__testmultiplegenomes.RAST.CDS.649 or Shewanella_sp._A9_bc55__testmultiplegenomes.RAST.CDS.21.

Genes: Shewanella_sp._A9_bc55__testmultiplegenomes.RAST.CDS.106, Shewanella_sp._A9_bc55__testmultiplegenomes.RAST.CDS.2856, Shewanella_sp._A9_bc55__testmultiplegenomes.RAST.CDS.2855, Shewanella_sp._A9_bc55__testmultiplegenomes.RAST.CDS.2429, Shewanella_sp._A9_bc55__testmultiplegenomes.RAST.CDS.4082, Shewanella_sp._A9_bc55__testmultiplegenomes.RAST.CDS.2376, Shewanella_sp._A9_bc55__testmultiplegenomes.RAST.CDS.296, Shewanella_sp._A9_bc55__testmultiplegenomes.RAST.CDS.201, Shewanella_sp._A9_bc55__testmultiplegenomes.RAST.CDS.624, Shewanella_sp._A9_bc55__testmultiplegenomes.RAST.CDS.838, Shewanella_sp._A9_bc55__testmultiplegenomes.RAST.CDS.829, Shewanella_sp._A9_bc55__testmultiplegenomes.RAST.CDS.649, Shewanella_sp._A9_bc55__testmultiplegenomes.RAST.CDS.21